Cardiolipin Biosynthesis CL(i-12:0/i-22:0/a-17:0/i-22:0)[rac] (SMP0583087)

Organism: Bos taurus
Category: Metabolite Pathway / Metabolic
Propagated by homology from SMP0490284

Summary
Cardiolipin (CL) is an important component of the inner mitochondrial membrane where it constitutes about 20% of the total lipid composition. It is essential for the optimal function of numerous enzymes that are involved in mitochondrial energy metabolism (Wikipedia). Cardiolipin biosynthesis occurs mainly in the mitochondria, but there also exists an alternative synthesis route for CDP-diacylglycerol that takes place in the endoplasmic reticulum. This second route may supplement this pathway. All membrane-localized enzymes are coloured dark green in the image. First, dihydroxyacetone phosphate (or glycerone phosphate) from glycolysis is used by the cytosolic enzyme glycerol-3-phosphate dehydrogenase [NAD(+)] to synthesize sn-glycerol 3-phosphate. Second, the mitochondrial outer membrane enzyme glycerol-3-phosphate acyltransferase esterifies an acyl-group to the sn-1 position of sn-glycerol 3-phosphate to form 1-acyl-sn-glycerol 3-phosphate (lysophosphatidic acid or LPA). Third, the enzyme 1-acyl-sn-glycerol-3-phosphate acyltransferase converts LPA into phosphatidic acid (PA or 1,2-diacyl-sn-glycerol 3-phosphate) by esterifying an acyl-group to the sn-2 position of the glycerol backbone. PA is then transferred to the inner mitochondrial membrane to continue cardiolipin synthesis. Fourth, magnesium-dependent phosphatidate cytidylyltransferase catalyzes the conversion of PA into CDP-diacylglycerol. Fifth, CDP-diacylglycerol--glycerol-3-phosphate 3-phosphatidyltransferase synthesizes phosphatidylglycerophosphate (PGP). Sixth, phosphatidylglycerophosphatase and protein-tyrosine phosphatase dephosphorylates PGP to form phosphatidylglycerol (PG). Last, cardiolipin synthase catalyzes the synthesis of cardiolipin by transferring a phosphatidyl group from a second CDP-diacylglycerol to PG. It requires a divalent metal cation cofactor.

Proteins
Glycerol-3-phosphate dehydrogenase [NAD(+)], cytoplasmic (GPD1, Q5EA88); Glycerol-3-phosphate dehydrogenase [NAD(+)], cytoplasmic (GPD1, Q2HJE6); Phosphatidate cytidylyltransferase 2 (CDS2, A0JNC1); CDP-diacylglycerol--glycerol-3-phosphate 3-phosphatidyltransferase, mitochondrial (PGS1, Q2KJ28); Glycerol-3-phosphate acyltransferase; 1-Acyl-sn-glycerol-3-phosphate acyltransferase epsilon; Phosphatidylglycerophosphatase and protein-tyrosine phosphatase 1; Cardiolipin synthase

Genes in the diagram
GPAM, AGPAT4, PTPMT1, CRLS1

Metabolites
CDP-DG(a-17:0/i-22:0); CDP-DG(i-12:0/i-22:0); Coenzyme A; Cytidine monophosphate; Cytidine triphosphate; Dihydroxyacetone phosphate; Glycerol 3-phosphate; Hydrogen Ion; Isodocosanoyl-CoA; Isododecanoyl-CoA; LysoPA(i-12:0/0:0); NAD; NADH; PA(i-12:0/i-22:0); PG(16:0/16:0); PGP(i-12:0/i-22:0); Phosphate; Pyrophosphate; Water

Reactions among these elements
1. Dihydroxyacetone phosphate + NADH => Glycerol 3-phosphate + NAD; enzyme: Glycerol-3-phosphate dehydrogenase [NAD(+)], cytoplasmic (GPD1)
2. Isododecanoyl-CoA + Glycerol 3-phosphate => Coenzyme A + LysoPA(i-12:0/0:0); enzyme: Glycerol-3-phosphate acyltransferase
3. LysoPA(i-12:0/0:0) + Isodocosanoyl-CoA => PA(i-12:0/i-22:0) + Coenzyme A; enzyme: 1-Acyl-sn-glycerol-3-phosphate acyltransferase epsilon
4. Cytidine triphosphate + PA(i-12:0/i-22:0) => Pyrophosphate + CDP-DG(i-12:0/i-22:0); enzyme: Phosphatidate cytidylyltransferase 2
5. CDP-DG(i-12:0/i-22:0) + Glycerol 3-phosphate => PGP(i-12:0/i-22:0) + Cytidine monophosphate; enzyme: CDP-diacylglycerol--glycerol-3-phosphate 3-phosphatidyltransferase, mitochondrial

References
PMID 16305752, PMID 16276094, PMID 19393038